One subsystem of ModelinRefCondition_phllqne_c (bgoli/cbmpy-dev), a genome-scale metabolic model of an organism or community that the file does not name: 19 reactions.
The model file names no subsystems; reactions are grouped by the subsystem or pathway that their identifiers have in BiGG, VMH, KEGG or MetaCyc, so a group may be only a fragment of its pathway.

1. UDPglucose--hexose-1-phosphate uridylyltransferase, EC 2.7.7.12
   alpha-D-Galactose 1-phosphate + UDPglucose <-> UDPgalactose + D-Glucose 1-phosphate  (cytosol)

2. phosphoglucomutase, EC 5.4.2.2, 5.4.2.5, 5.4.2.8
   D-Glucose 1-phosphate <-> D-Glucose 6-phosphate  (cytosol)

3. UDPglucose 4-epimerase, EC 5.1.3.2
   UDPglucose <-> UDPgalactose  (cytosol)

4. lacaldehyde reductase (S-propane-1,2-diol forming), EC 1.1.1.77
   H+ + Nicotinamide adenine dinucleotide - reduced + L-Lactaldehyde <-> Nicotinamide adenine dinucleotide + (S)-Propane-1,2-diol  (cytosol)

5. D-fructokinase // D-fructose(D-mannose)kinase // fructokinase // fructokinase (phosphorylating), EC 2.7.1.1, 2.7.1.4
   ATP + D-Fructose -> ADP + H+ + D-Fructose 6-phosphate  (cytosol)

6. mannose-6-phosphate isomerase, EC 5.3.1.8
   D-Mannose 6-phosphate <-> D-Fructose 6-phosphate  (cytosol)

7. phosphopentomutase, EC 5.4.2, 5.4.2.2, 5.4.2.7
   alpha-D-Ribose 1-phosphate <-> alpha-D-Ribose 5-phosphate  (cytosol)

8. Phosphoglycolate phosphatase, EC 3.1.3.18
   H2O + 2-Phosphoglycolate -> Phosphate + Glycolate  (cytosol)

9. phosphomannomutase, EC 5.4.2.8
   D-Mannose 1-phosphate <-> D-Mannose 6-phosphate  (cytosol)

10. Deoxyribokinase, EC 2.7.1.15
   ATP + Deoxyribose -> ADP + H+ + 2-Deoxy-D-ribose 5-phosphate  (cytosol)

11. deoxyribose-phosphate aldolase, EC 4.1.2.4
   2-Deoxy-D-ribose 5-phosphate -> Acetaldehyde + Glyceraldehyde 3-phosphate  (cytosol)

12. alcohol dehydrogenase (glycerol), EC 1.1.1.21, 1.1.1.72
   H+ + Nicotinamide adenine dinucleotide - reduced + D-Glyceraldehyde <-> Nicotinamide adenine dinucleotide + Glycerol  (cytosol)

13. Glycerol dehydrogenase, EC 1.1.1.6
   Nicotinamide adenine dinucleotide + Glycerol -> H+ + Nicotinamide adenine dinucleotide - reduced + Dihydroxyacetone  (cytosol)

14. glycerol kinase, EC 2.7.1.30
   ATP + Glycerol -> ADP + H+ + Glycerol 3-phosphate  (cytosol)

15. glycerol-3-phosphate dehydrogenase (NAD), EC 1.1.1.94
   Nicotinamide adenine dinucleotide + Glycerol 3-phosphate <-> H+ + Nicotinamide adenine dinucleotide - reduced + Dihydroxyacetone phosphate  (cytosol)

16. Phosphofructokinase (2), EC 2.7.1.11, 2.7.1.144, 2.7.1.56
   ATP + D-Tagatose 6-phosphate -> ADP + H+ + D-Tagatose 1,6-biphosphate  (cytosol)

17. Cytidine hydrolase, EC 3.2.2.3, 3.2.2.8
   H2O + Cytidine -> Cytosine + D-Ribose  (cytosol)

18. ribokinase, EC 2.7.1.15
   ATP + D-Ribose -> ADP + H+ + alpha-D-Ribose 5-phosphate  (cytosol)

19. tartronate semialdehyde reductase, EC 1.1.1, 1.1.1.60
   H+ + Nicotinamide adenine dinucleotide - reduced + 2-Hydroxy-3-oxopropanoate <-> Nicotinamide adenine dinucleotide + (R)-Glycerate  (cytosol)

Subsystem: Alternate Carbon Metabolism